Cholesterol metabolism in Bacteroides fragilis CL07T00C01
Subsystem of AGORA2 Bacteroides fragilis CL07T00C01, a genome-scale metabolic model of Bacteroides fragilis CL07T00C01, version 2.01. It holds 5 reactions and 4 genes.

1. Dimethylallyltranstransferase, EC 2.5.1.1
   Dimethylallyl diphosphate + Isopentenyl diphosphate → Geranyl diphosphate + Diphosphate  (cytosol)
   Genes: unknown genes and HMPREF1055_RS05030

2. Geranyltranstransferase, EC 2.5.1.10
   Geranyl diphosphate + Isopentenyl diphosphate → Farnesyl diphosphate + Diphosphate  (cytosol)
   Genes: unknown genes and HMPREF1055_RS05030

3. Farnesyltranstransferase, EC 2.5.1.29
   Farnesyl diphosphate + Isopentenyl diphosphate → 2-trans,6-trans,10-trans-geranylgeranyl diphosphate(3-) + Diphosphate  (cytosol)
   Genes: HMPREF1055_RS05030

4. Farnesyltranstransferase (Trans, Trans, Cis-Geranylgeranyl Diphosphate-Generating), EC 2.5.1.-
   Farnesyl diphosphate + Isopentenyl diphosphate → Diphosphate + trans,trans,cis-Geranylgeranyl diphosphate  (cytosol)
   Genes: HMPREF1055_RS10500 or HMPREF1055_RS08715

5. Squalene epoxidase (nad[c])
   proton + Nicotinamide adenine dinucleotide - reduced + O2 + squalene → (S)-2,3-epoxysqualene + Water + Nicotinamide adenine dinucleotide  (cytosol)
   Genes: WP_005788037.1

Genes: HMPREF1055_RS05030, HMPREF1055_RS10500, HMPREF1055_RS08715, WP_005788037.1